D-Arginine and D-ornithine metabolism in Granulibacter bethesdensis (strain ATCC BAA-1260 / CGDNIH1)
Subsystem of Path2Models BMID000000140304, a genome-scale metabolic model of Granulibacter bethesdensis (strain ATCC BAA-1260 / CGDNIH1). It holds 3 reactions and 1 gene.
The model assigns no subsystems; reactions are grouped by the KEGG pathway of their KEGG reaction, so a group may be only a fragment of its pathway. Arrows are two-way because the pipeline did not curate directions.

- D-argininium(1+) + a 2-oxocarboxylate <=> 5-guanidino-2-oxopentanoate + a D-amino acid in the intracellular. D-Arginine:2-oxoglutarate aminotransferase (EC 2.6.1.21), encoded by GbCGDNIH1_1121. KEGG R02924.
- D-ornithinium(1+) + a 2-oxocarboxylate <=> 5-amino-2-oxopentanoic acid zwitterion + a D-amino acid in the intracellular. D-Ornithine:2-oxoglutarate aminotransferase (EC 2.6.1.21), encoded by GbCGDNIH1_1121. KEGG R02459.
- NH4(+) + 5-amino-2-oxopentanoic acid zwitterion + hydrogen peroxide <=> D-ornithinium(1+) + H2O + dioxygen in the intracellular. D-Ornithine:oxygen oxidoreductase (deaminating) (EC 1.4.3.3), encoded by GbCGDNIH1_1121. KEGG R02457.